One subsystem of Model Exported from COBRA Toolbox (emilpaulitz/PCM), a genome-scale metabolic model of an organism or community that the file does not name: 31 reactions and 60 genes.

- Adenosine 5-diphosphate [chloroplast] + Orthophosphate [chloroplast] + 4 H+, proton [thylakoidLumen] -> H2O, water [chloroplast] + Adenosine 5-triphosphate [chloroplast] + 3 H+, proton [chloroplast]. ATPase_h (EC 3.6.3.14), no gene assigned.
- H2O, water [chloroplast] + Adenosine 5-triphosphate [chloroplast] + 3 H+, proton [chloroplast] -> Adenosine 5-diphosphate [chloroplast] + Orthophosphate [chloroplast] + 4 H+, proton [thylakoidLumen]. ATPase (reversible) (EC 3.6.3.14), no gene assigned.
- 2 H2O, water [chloroplast] + 4 H+, proton [chloroplast] + 4 Photon [chloroplast] + 2 Plastoquinone-9 [chloroplast] -> O2, oxygen [chloroplast] + 4 H+, proton [thylakoidLumen] + 2 Plastoquinol-9 [chloroplast]. photosystem II (EC 1.10.3.9), encoded by ATTsu_0_1G15550 and ATTsu_0_1G42830 and ATTsu_0_1G60480 and ATTsu_0_1G71240 and ATTsu_0_2G13870 and ATTsu_0_2G29840 and ATTsu_0_3G30400 and ATTsu_0_3G46560 and ATTsu_0_4G14180 and AtCg00020 and AtCg00070 and AtCg00080 and AtCg00220 and AtCg00270 and AtCg00280 and AtCg00300 and AtCg00550 and AtCg00560 and AtCg00570 and AtCg00580 and AtCg00680 and AtCg00690 and AtCg00700 and AtCg00710.
- 2 H+, proton [chloroplast] + 2 Oxidized plastocyanin [chloroplast] + Plastoquinol-9 [chloroplast] -> 4 H+, proton [thylakoidLumen] + 2 Reduced plastocyanin [chloroplast] + Plastoquinone-9 [chloroplast]. Plastoquinol:oxidized-plastocyanin oxidoreductase (EC 7.1.1.6), encoded by ATTsu_0_4G13560.
- Oxidized ferredoxin + Photon + Reduced plastocyanin -> Reduced ferredoxin + Oxidized plastocyanin in the chloroplast. photosystem I (EC 1.97.1.12), encoded by ATTsu_0_1G12040 and ATTsu_0_1G17210 and ATTsu_0_1G37130 and ATTsu_0_1G38050 and ATTsu_0_1G47900 and ATTsu_0_1G51020 and ATTsu_0_2G20090 and ATTsu_0_2G45970 and ATTsu_0_4G19960 and ATTsu_0_5G62730 and AtCg00340 and AtCg00350 and AtCg00510 and AtCg00630 and AtCg01060.
- 6 H+, proton [chloroplast] + 2 Reduced ferredoxin [chloroplast] + Plastoquinone-9 [chloroplast] -> 4 H+, proton [thylakoidLumen] + 2 Oxidized ferredoxin [chloroplast] + Plastoquinol-9 [chloroplast]. ferredoxin---quinone oxidoreductase (H+-translocating); NDH-1L complex; 7.1.1.10 (EC 7.1.1.-), encoded by ATTsu_0_1G22970.
- Oxidized ferredoxin + Photon + Reduced plastocyanin -> Reduced ferredoxin + Oxidized plastocyanin in the chloroplast. photosystem I (EC 1.97.1.12), encoded by ATTsu_0_1G12040 and ATTsu_0_1G17210 and ATTsu_0_1G37130 and ATTsu_0_1G38050 and ATTsu_0_1G51020 and ATTsu_0_2G20090 and ATTsu_0_2G45970 and ATTsu_0_3G25340 and ATTsu_0_4G19960 and ATTsu_0_5G62730 and AtCg00340 and AtCg00350 and AtCg00510 and AtCg00630 and AtCg01060.
- 6 H+, proton [chloroplast] + 2 Reduced ferredoxin [chloroplast] + Plastoquinone-9 [chloroplast] -> 4 H+, proton [thylakoidLumen] + 2 Oxidized ferredoxin [chloroplast] + Plastoquinol-9 [chloroplast]. ferredoxin---quinone oxidoreductase (H+-translocating); NDH-1L complex; 7.1.1.10 (EC 7.1.1.-), encoded by ATTsu_0_4G46900.
- Oxidized ferredoxin + Photon + Reduced plastocyanin -> Reduced ferredoxin + Oxidized plastocyanin in the chloroplast. photosystem I (EC 1.97.1.12), encoded by ATTsu_0_1G12040 and ATTsu_0_1G17210 and ATTsu_0_1G37130 and ATTsu_0_1G38050 and ATTsu_0_1G47900 and ATTsu_0_1G51020 and ATTsu_0_2G45970 and ATTsu_0_4G19960 and ATTsu_0_4G36070 and ATTsu_0_5G62730 and AtCg00340 and AtCg00350 and AtCg00510 and AtCg00630 and AtCg01060.
- 6 H+, proton [chloroplast] + 2 Reduced ferredoxin [chloroplast] + Plastoquinone-9 [chloroplast] -> 4 H+, proton [thylakoidLumen] + 2 Oxidized ferredoxin [chloroplast] + Plastoquinol-9 [chloroplast]. ferredoxin---quinone oxidoreductase (H+-translocating); NDH-1L complex; 7.1.1.10 (EC 7.1.1.-), encoded by ATTsu_0_5G20980.
- Oxidized ferredoxin + Photon + Reduced plastocyanin -> Reduced ferredoxin + Oxidized plastocyanin in the chloroplast. photosystem I (EC 1.97.1.12), encoded by ATTsu_0_1G17210 and ATTsu_0_1G37130 and ATTsu_0_1G38050 and ATTsu_0_1G47900 and ATTsu_0_1G51020 and ATTsu_0_2G20090 and ATTsu_0_2G45970 and ATTsu_0_4G13010 and ATTsu_0_4G19960 and ATTsu_0_5G62730 and AtCg00340 and AtCg00350 and AtCg00510 and AtCg00630 and AtCg01060.
- 6 H+, proton [chloroplast] + 2 Reduced ferredoxin [chloroplast] + Plastoquinone-9 [chloroplast] -> 4 H+, proton [thylakoidLumen] + 2 Oxidized ferredoxin [chloroplast] + Plastoquinol-9 [chloroplast]. ferredoxin---quinone oxidoreductase (H+-translocating); NDH-1L complex; 7.1.1.10 (EC 7.1.1.-), encoded by ATTsu_0_5G43130.
- Oxidized ferredoxin + Photon + Reduced plastocyanin -> Reduced ferredoxin + Oxidized plastocyanin in the chloroplast. photosystem I (EC 1.97.1.12), encoded by ATTsu_0_1G12040 and ATTsu_0_1G17210 and ATTsu_0_1G37130 and ATTsu_0_1G38050 and ATTsu_0_1G51020 and ATTsu_0_2G45970 and ATTsu_0_3G25340 and ATTsu_0_4G19960 and ATTsu_0_4G36070 and ATTsu_0_5G62730 and AtCg00340 and AtCg00350 and AtCg00510 and AtCg00630 and AtCg01060.
- 6 H+, proton [chloroplast] + 2 Reduced ferredoxin [chloroplast] + Plastoquinone-9 [chloroplast] -> 4 H+, proton [thylakoidLumen] + 2 Oxidized ferredoxin [chloroplast] + Plastoquinol-9 [chloroplast]. ferredoxin---quinone oxidoreductase (H+-translocating); NDH-1L complex; 7.1.1.10 (EC 7.1.1.-), encoded by ATTsu_0_5G57070.
- Oxidized ferredoxin + Photon + Reduced plastocyanin -> Reduced ferredoxin + Oxidized plastocyanin in the chloroplast. photosystem I (EC 1.97.1.12), encoded by ATTsu_0_1G17210 and ATTsu_0_1G37130 and ATTsu_0_1G38050 and ATTsu_0_1G51020 and ATTsu_0_2G20090 and ATTsu_0_2G45970 and ATTsu_0_3G25340 and ATTsu_0_4G13010 and ATTsu_0_4G19960 and ATTsu_0_5G62730 and AtCg00340 and AtCg00350 and AtCg00510 and AtCg00630 and AtCg01060.
- 6 H+, proton [chloroplast] + 2 Reduced ferredoxin [chloroplast] + Plastoquinone-9 [chloroplast] -> 4 H+, proton [thylakoidLumen] + 2 Oxidized ferredoxin [chloroplast] + Plastoquinol-9 [chloroplast]. ferredoxin---quinone oxidoreductase (H+-translocating); NDH-1L complex; 7.1.1.10 (EC 7.1.1.-), encoded by ATTsu_0_1G24760.
- Oxidized ferredoxin + Photon + Reduced plastocyanin -> Reduced ferredoxin + Oxidized plastocyanin in the chloroplast. photosystem I (EC 1.97.1.12), encoded by ATTsu_0_1G17210 and ATTsu_0_1G37130 and ATTsu_0_1G38050 and ATTsu_0_1G47900 and ATTsu_0_1G51020 and ATTsu_0_2G45970 and ATTsu_0_4G13010 and ATTsu_0_4G19960 and ATTsu_0_4G36070 and ATTsu_0_5G62730 and AtCg00340 and AtCg00350 and AtCg00510 and AtCg00630 and AtCg01060.
- 6 H+, proton [chloroplast] + 2 Reduced ferredoxin [chloroplast] + Plastoquinone-9 [chloroplast] -> 4 H+, proton [thylakoidLumen] + 2 Oxidized ferredoxin [chloroplast] + Plastoquinol-9 [chloroplast]. ferredoxin---quinone oxidoreductase (H+-translocating); NDH-1L complex; 7.1.1.10 (EC 7.1.1.-), encoded by ATTsu_0_1G27350.
- Oxidized ferredoxin + Photon + Reduced plastocyanin -> Reduced ferredoxin + Oxidized plastocyanin in the chloroplast. photosystem I (EC 1.97.1.12), encoded by ATTsu_0_1G17210 and ATTsu_0_1G37130 and ATTsu_0_1G38050 and ATTsu_0_1G51020 and ATTsu_0_2G45970 and ATTsu_0_3G25340 and ATTsu_0_4G13010 and ATTsu_0_4G19960 and ATTsu_0_4G36070 and ATTsu_0_5G62730 and AtCg00340 and AtCg00350 and AtCg00510 and AtCg00630 and AtCg01060.
- 6 H+, proton [chloroplast] + 2 Reduced ferredoxin [chloroplast] + Plastoquinone-9 [chloroplast] -> 4 H+, proton [thylakoidLumen] + 2 Oxidized ferredoxin [chloroplast] + Plastoquinol-9 [chloroplast]. ferredoxin---quinone oxidoreductase (H+-translocating); NDH-1L complex; 7.1.1.10 (EC 7.1.1.-), encoded by ATTsu_0_1G63440.
- NADPH + 2 Oxidized ferredoxin -> NADP+ + H+, proton + 2 Reduced ferredoxin in the chloroplast. Ferredoxin:NADP+ oxidoreductase (reversible) (EC 1.18.1.2), encoded by ATTsu_0_1G28500 and ATTsu_0_5G65020.
- 6 H+, proton [chloroplast] + 2 Reduced ferredoxin [chloroplast] + Plastoquinone-9 [chloroplast] -> 4 H+, proton [thylakoidLumen] + 2 Oxidized ferredoxin [chloroplast] + Plastoquinol-9 [chloroplast]. ferredoxin---quinone oxidoreductase (H+-translocating); NDH-1L complex; 7.1.1.10 (EC 7.1.1.-), encoded by ATTsu_0_1G67350.
- 6 H+, proton [chloroplast] + 2 Reduced ferredoxin [chloroplast] + Plastoquinone-9 [chloroplast] -> 4 H+, proton [thylakoidLumen] + 2 Oxidized ferredoxin [chloroplast] + Plastoquinol-9 [chloroplast]. ferredoxin---quinone oxidoreductase (H+-translocating); NDH-1L complex; 7.1.1.10 (EC 7.1.1.-), encoded by ATTsu_0_2G38530.
- 6 H+, proton [chloroplast] + 2 Reduced ferredoxin [chloroplast] + Plastoquinone-9 [chloroplast] -> 4 H+, proton [thylakoidLumen] + 2 Oxidized ferredoxin [chloroplast] + Plastoquinol-9 [chloroplast]. ferredoxin---quinone oxidoreductase (H+-translocating); NDH-1L complex; 7.1.1.10 (EC 7.1.1.-), encoded by ATTsu_0_3G10510.
- 6 H+, proton [chloroplast] + 2 Reduced ferredoxin [chloroplast] + Plastoquinone-9 [chloroplast] -> 4 H+, proton [thylakoidLumen] + 2 Oxidized ferredoxin [chloroplast] + Plastoquinol-9 [chloroplast]. ferredoxin---quinone oxidoreductase (H+-translocating); NDH-1L complex; 7.1.1.10 (EC 7.1.1.-), encoded by ATTsu_0_3G25460.
- 6 H+, proton [chloroplast] + 2 Reduced ferredoxin [chloroplast] + Plastoquinone-9 [chloroplast] -> 4 H+, proton [thylakoidLumen] + 2 Oxidized ferredoxin [chloroplast] + Plastoquinol-9 [chloroplast]. ferredoxin---quinone oxidoreductase (H+-translocating); NDH-1L complex; 7.1.1.10 (EC 7.1.1.-), encoded by ATTsu_0_4G45180.
- 2 H2O, water [chloroplast] + 4 H+, proton [chloroplast] + 4 Photon [chloroplast] + 2 Plastoquinone-9 [chloroplast] -> O2, oxygen [chloroplast] + 4 H+, proton [thylakoidLumen] + 2 Plastoquinol-9 [chloroplast]. photosystem II (EC 1.10.3.9), encoded by ATTsu_0_1G15550 and ATTsu_0_1G42830 and ATTsu_0_1G60480 and ATTsu_0_1G71240 and ATTsu_0_2G13870 and ATTsu_0_2G29840 and ATTsu_0_3G30400 and ATTsu_0_3G46560 and ATTsu_0_4G28510 and AtCg00020 and AtCg00070 and AtCg00080 and AtCg00220 and AtCg00270 and AtCg00280 and AtCg00300 and AtCg00550 and AtCg00560 and AtCg00570 and AtCg00580 and AtCg00680 and AtCg00690 and AtCg00700 and AtCg00710.
- 2 H2O, water [chloroplast] + 4 H+, proton [chloroplast] + 4 Photon [chloroplast] + 2 Plastoquinone-9 [chloroplast] -> O2, oxygen [chloroplast] + 4 H+, proton [thylakoidLumen] + 2 Plastoquinol-9 [chloroplast]. photosystem II (EC 1.10.3.9), encoded by ATTsu_0_1G15550 and ATTsu_0_1G42830 and ATTsu_0_1G60480 and ATTsu_0_1G71240 and ATTsu_0_2G13870 and ATTsu_0_2G29840 and ATTsu_0_3G30400 and ATTsu_0_4G14180 and ATTsu_0_5G65370 and AtCg00020 and AtCg00070 and AtCg00080 and AtCg00220 and AtCg00270 and AtCg00280 and AtCg00300 and AtCg00550 and AtCg00560 and AtCg00570 and AtCg00580 and AtCg00680 and AtCg00690 and AtCg00700 and AtCg00710.
- 2 H2O, water [chloroplast] + 4 H+, proton [chloroplast] + 4 Photon [chloroplast] + 2 Plastoquinone-9 [chloroplast] -> O2, oxygen [chloroplast] + 4 H+, proton [thylakoidLumen] + 2 Plastoquinol-9 [chloroplast]. photosystem II (EC 1.10.3.9), encoded by ATTsu_0_1G15550 and ATTsu_0_1G42830 and ATTsu_0_1G60480 and ATTsu_0_1G71240 and ATTsu_0_2G13870 and ATTsu_0_2G29840 and ATTsu_0_3G30400 and ATTsu_0_4G28510 and ATTsu_0_5G65370 and AtCg00020 and AtCg00070 and AtCg00080 and AtCg00220 and AtCg00270 and AtCg00280 and AtCg00300 and AtCg00550 and AtCg00560 and AtCg00570 and AtCg00580 and AtCg00680 and AtCg00690 and AtCg00700 and AtCg00710.
- NADP+ + H+, proton + 2 Reduced ferredoxin -> NADPH + 2 Oxidized ferredoxin in the chloroplast. Ferredoxin:NADP+ oxidoreductase (EC 1.18.1.2), encoded by ATTsu_0_1G28500 and ATTsu_0_5G65020.
- H2O, water + Adenosine 5-triphosphate -> Adenosine 5-diphosphate + Orthophosphate + H+, proton in the chloroplast. ATP phosphohydrolase (EC 3.6.1.5, 3.6.1.8, 3.6.1.15, 3.6.1.-, 7.1.2.2), encoded by ATTsu_0_1G28500 and ATTsu_0_5G65020.

Genes: ATTsu_0_1G22970, ATTsu_0_4G46900, ATTsu_0_5G20980, ATTsu_0_5G43130, ATTsu_0_5G57070, ATTsu_0_1G24760, ATTsu_0_1G27350, ATTsu_0_1G63440, ATTsu_0_1G67350, ATTsu_0_2G38530, ATTsu_0_3G10510, ATTsu_0_3G25460, ATTsu_0_4G45180, ATTsu_0_1G15550, ATTsu_0_1G42830, ATTsu_0_1G60480, ATTsu_0_1G71240, ATTsu_0_2G13870, ATTsu_0_2G29840, ATTsu_0_3G30400, ATTsu_0_3G46560, ATTsu_0_4G14180, AtCg00020, AtCg00070, AtCg00080, AtCg00220, AtCg00270, AtCg00280, AtCg00300, AtCg00550, AtCg00560, AtCg00570, AtCg00580, AtCg00680, AtCg00690, AtCg00700, AtCg00710, ATTsu_0_4G28510, ATTsu_0_5G65370, ATTsu_0_1G12040, ATTsu_0_1G17210, ATTsu_0_1G37130, ATTsu_0_1G38050, ATTsu_0_1G47900, ATTsu_0_1G51020, ATTsu_0_2G20090, ATTsu_0_2G45970, ATTsu_0_4G19960, ATTsu_0_5G62730, AtCg00340, AtCg00350, AtCg00510, AtCg00630, AtCg01060, ATTsu_0_3G25340, ATTsu_0_4G36070, ATTsu_0_4G13010, ATTsu_0_1G28500, ATTsu_0_5G65020, ATTsu_0_4G13560

Subsystem: Lightreactions